AGORA2 Bacteroides xylanisolvens CL03T12C04: Propanoate metabolism
Organism: Bacteroides xylanisolvens CL03T12C04
12 reactions and 27 genes.

reaction | equation | compartment | EC | gene rule | PMID
Acetoacetyl Coenzyme A:Acetate Coa-Transferase | Acetoacetate + ATP + CoA → Acetoacetyl-CoA + AMP + Diphosphate | cytosol | 6.2.1.16 | (INE92_RS04575 or HMPREF1074_RS16580 or HMPREF1074_RS05810 or WP_008024263.1 or HMPREF1074_RS13955 or HMPREF1074_RS08275 or HMPREF1074_RS12155 or INE92_RS14405 or WP_008022637.1) and unknown gene | -
ATP:branched-chain-fatty-acid 1-phosphotransferase | ATP + H+ + Isobutyrate, 2-Methylpropanoate ⇌ 2-Methylpropanoyl phosphate + ADP | cytosol | - | WP_008025480.1 | -
2-Methylisocitrate Dehydratase | (Z)-but-2-ene-1,2,3-tricarboxylate + H2O ⇌ (2S,3R)-3-hydroxybutane-1,2,3-tricarboxylate | cytosol | 4.2.1.99 | WP_008021822.1 or HMPREF1074_RS17570 | -
Methylmalonyl-CoA mutase | Succinyl-CoA ⇌ (R)-methylmalonyl-CoA(5-) | cytosol | 5.4.99.2 | WP_008024836.1 or HMPREF1074_RS06365 or HMPREF1074_RS06360 | -
methylmalonyl-CoA epimerase | (R)-methylmalonyl-CoA(5-) ⇌ (S)-methylmalonyl-CoA(5-) | cytosol | 5.1.99.1 | WP_004311398.1 or HMPREF1074_RS02255 | -
S 2 Methyl 3 oxopropanoyl CoA pyruvate carboxyltransferase | (S)-methylmalonyl-CoA(5-) + Pyruvate ⇌ Oxaloacetate + Propanoyl-CoA | cytosol | - | WP_008022570.1 or HMPREF1074_RS14205 | -
Malonyl CoA pyruvate carboxytransferase | Malonyl-CoA + Pyruvate ⇌ Acetyl-CoA + Oxaloacetate | cytosol | - | WP_008022570.1 or HMPREF1074_RS14205 | -
Propanoyl-CoA:acetyl-CoA C-acyltransferase | choloyl-CoA(4-) + Propanoyl-CoA ⇌ 3alpha,7alpha,12alpha-trihydroxy-24-oxo-5beta-cholestan-26-oyl-CoA(4-) + CoA | cytosol | - | HMPREF1074_RS18745 | -
Phosphate acetyltransferase | phosphate + Propanoyl-CoA → CoA + Propanoyl phosphate | cytosol | 2.3.1.8 | HMPREF1074_RS07780 or WP_008024419.1 | -
Propionate kinase | ADP + Propanoyl phosphate ⇌ ATP + Propionate | cytosol | 2.7.2.1 | HMPREF1074_RS07775 or WP_008024421.1 | -
3-Oxopropanoate:NADP+ oxidoreductase (decarboxylating, CoA-acetylating) | CoA + 3-oxopropanoate + NADP+ ⇌ H+ + Malonyl-CoA + NADPH | cytosol | - | WP_004299708.1 or HMPREF1074_RS07900 | -
2-Oxobutanoate formate lyase | 2-Oxobutanoate + CoA → Formate + Propanoyl-CoA | cytosol | 2.3.1.54 | HMPREF1074_RS18440 | -

Genes: INE92_RS04575, HMPREF1074_RS16580, HMPREF1074_RS05810, WP_008024263.1, HMPREF1074_RS13955, HMPREF1074_RS08275, HMPREF1074_RS12155, INE92_RS14405, WP_008022637.1, WP_008025480.1, WP_008022570.1, HMPREF1074_RS14205, WP_008021822.1, HMPREF1074_RS17570, WP_004311398.1, HMPREF1074_RS02255, WP_008024836.1, HMPREF1074_RS06365, HMPREF1074_RS06360, WP_004299708.1, HMPREF1074_RS07900, HMPREF1074_RS18440, HMPREF1074_RS07775, WP_008024421.1, HMPREF1074_RS18745, HMPREF1074_RS07780, WP_008024419.1